One subsystem of AGORA2 Streptococcus pneumoniae GA40028, a genome-scale metabolic model of Streptococcus pneumoniae GA40028, version 2.01: 6 reactions and 6 genes.

- Cytidine + H2O + H+ => Ammonium + Uridine in the cytosol. Cytidine Deaminase (EC 3.5.4.5), encoded by CN80_RS09655. Rhea 16072; KEGG R01878; MetaNetX MNXR97039.
- phosphate + Uridine <=> alpha-D-Ribose 1-phosphate + uracil in the cytosol. Pyrimidine-Nucleoside Phosphorylase (Uracil) (EC 2.4.2.2, 2.4.2.3), encoded by CN80_RS03910. Rhea 24391; KEGG R01876; MetaNetX MNXR103377.
- dCMP + H2O + H+ <=> dUMP + Ammonium in the cytosol. DCMP Deaminase (EC 3.5.4.12), encoded by CN80_RS06670. Rhea 22927; KEGG R01663; MetaNetX MNXR97185.
- Deoxycytidine + H2O + H+ => Deoxyuridine + Ammonium in the cytosol. Deoxycytidine Deaminase (EC 3.5.4.5), encoded by CN80_RS09655. Rhea 13436; KEGG R02485; MetaNetX MNXR97207.
- (S)-dihydroorotate + NAD+ => H+ + NADH + Orotate in the cytosol. NAD dependent dihydoorotic acid dehydrogenase, encoded by 760803.3.1000_10.peg or 760803.3.1001_11.peg.
- dUTP + H2O => dUMP + H+ + Diphosphate in the cytosol. DUTP Diphosphatase (EC 3.6.1.-, 3.6.1.23, 3.6.1.9), encoded by CN80_RS03690. Rhea 10251; KEGG R02100; MetaNetX MNXR97822.

Genes: CN80_RS09655, CN80_RS06670, 760803.3.1000_10.peg, 760803.3.1001_11.peg, CN80_RS03690, CN80_RS03910

Subsystem: Pyrimidine catabolism